Generated from BioCyc Pathway/Genome Database (bernardnguyen/RetSynth): 6-methoxymellein biosynthesis
Organism: an organism or community that the file does not name
3 reactions.

- H+ + acetyl-CoA + 2 malonyl-CoA => triacetate lactone + 3 coenzyme A + 2 CO2 in the CCO-CYTOSOL. rxn04368 (EC 2.3.1.-), no gene assigned.
- acetyl-CoA + 4 malonyl-CoA + NADPH + 5 H+ => 6-hydroxymellein + 5 coenzyme A + 4 CO2 + NADP+ + H2O in the CCO-CYTOSOL. RXN-7405 (EC 2.3.1.-), no gene assigned.
- 6-hydroxymellein + S-adenosyl-L-methionine => H+ + S-adenosyl-L-homocysteine + 6-methoxymellein in the CCO-CYTOSOL. 6-HYDROXYMELLEIN-O-METHYLTRANSFERASE-RXN (EC 2.1.1.108), no gene assigned.